Pathway: Tyrosine metabolism - Nocardioides sp. TF02-7
KEGG pathway nof00350
Organism: Nocardioides sp. TF02-7 (Prokaryotes > Bacteria > Actinomycetota > Nocardioides)
Projected from a reference pathway through KEGG orthologs, so not all of it need apply to this organism.
Only part of this genome's gene assignments is listed here.
Class: Metabolism > Amino acid metabolism

Reactions:
  L-Tyrosine <=> 3-(4-Hydroxyphenyl)pyruvate. L-Tyrosine + 2-Oxoglutarate <=> 3-(4-Hydroxyphenyl)pyruvate + L-Glutamate (R00734, EC 2.6.1.9). Catalysed by histidinol-phosphate aminotransferase: hisC (MF408_11540).
  4-Fumarylacetoacetate => Acetoacetate + Fumarate. Acetoacetate + Fumarate <=> 4-Fumarylacetoacetate + H2O (R01364, EC 3.7.1.2). Catalysed by fumarylacetoacetase: MF408_09680.
  Succinate semialdehyde => Succinate. Succinate semialdehyde + NAD+ + H2O <=> Succinate + NADH + H+ (R00713, EC 1.2.1.16). Catalysed by succinate-semialdehyde dehydrogenase / glutarate-semialdehyde dehydrogenase: MF408_04470.
  Succinate semialdehyde => Succinate. Succinate semialdehyde + NADP+ + H2O <=> Succinate + NADPH + H+ (R00714, EC 1.2.1.16, 1.2.1.79). Catalysed by succinate-semialdehyde dehydrogenase / glutarate-semialdehyde dehydrogenase: MF408_04470.
  3,4-Dihydroxyphenylethyleneglycol <=> 3,4-Dihydroxymandelaldehyde. 3,4-Dihydroxyphenylethyleneglycol + NAD+ <=> 3,4-Dihydroxymandelaldehyde + NADH + H+ (R04880, EC 1.1.1.1). Catalysed by alcohol dehydrogenase, propanol-preferring: adhP (MF408_17960).
